AGORA2 Cutibacterium acnes ATCC 11828: Glycerophospholipid metabolism (part 2 of 2)
Organism: Cutibacterium acnes ATCC 11828
161 reactions and 64 genes.

87. anteisopentadecanoyl-phosphatidate cytidylyltransferase (DASYNAI15), EC 2.7.7.41
   CTP + H+ + 1,2-dianteisopentadecanoyl-sn-glycerol 3-phosphate (12-methyl-tetradecanoyl, anteiso-C15) -> CDP-1,2-dianteisopentadecanoylglycerol (12-methyl-tetradecanoyl, anteiso-C15) + Diphosphate  (cytosol)
   Genes: WP_002514330.1 or TIIST44_RS00585

88. CDP-diacylglycerol synthetase (n-C12:0) (DASYN120), EC 2.7.7.41
   CTP + H+ + 1,2-didodecanoyl-sn-glycerol 3-phosphate -> CDP-1,2-didodecanoylglycerol + Diphosphate  (cytosol)
   Genes: WP_002514330.1 or TIIST44_RS00585

89. 1-tetradecanoyl-sn-glycerol 3-phosphate O-acyltransferase (n-C14:0) (AGPAT140), EC 2.3.1.51
   1-tetradecanoyl-sn-glycerol 3-phosphate + Myristoyl-ACP (n-C14:0ACP) -> acyl carrier protein + 1,2-ditetradecanoyl-sn-glycerol 3-phosphate  (cytosol)
   Genes: WP_002514184.1 or TIIST44_RS07650 or TIIST44_RS03985 or TIIST44_RS10695 or WP_002513331.1 or WP_002513960.1

90. 1-tetradec-7-enoyl-sn-glycerol 3-phosphate O-acyltransferase (n-C14:1) (AGPAT141), EC 2.3.1.51
   1-tetradec-7-enoyl-sn-glycerol 3-phosphate + cis-tetradec-7-enoyl-[acyl-carrier protein] (n-C14:1) -> acyl carrier protein + 1,2-ditetradec-7-enoyl-sn-glycerol 3-phosphate  (cytosol)
   Genes: WP_002513960.1 or WP_002513331.1 or TIIST44_RS10695 or TIIST44_RS03985 or WP_002514184.1 or TIIST44_RS07650

91. CDP-diacylglycerol synthetase (n-C14:1) (DASYN141), EC 2.7.7.41
   CTP + H+ + 1,2-ditetradec-7-enoyl-sn-glycerol 3-phosphate -> CDP-1,2-ditetradec-7-enoylglycerol + Diphosphate  (cytosol)
   Genes: WP_002514330.1 or TIIST44_RS00585

92. 1-hexadecanoyl-sn-glycerol 3-phosphate O-acyltransferase (n-C16:0) (AGPAT160), EC 2.3.1.51
   1-hexadecanoyl-sn-glycerol 3-phosphate + Palmitoyl-ACP (n-C16:0ACP) -> acyl carrier protein + 1,2-dihexadecanoyl-sn-glycerol 3-phosphate  (cytosol)
   Genes: TIIST44_RS07650 or WP_002514184.1 or TIIST44_RS03985 or TIIST44_RS10695 or WP_002513960.1 or WP_002513331.1

93. 1-hexadec-7-enoyl-sn-glycerol 3-phosphate O-acyltransferase (n-C16:1) (AGPAT161), EC 2.3.1.51
   1-hexadec-9-enoyl-sn-glycerol 3-phosphate + cis-hexadec-9-enoyl-[acyl-carrier protein] (n-C16:1) -> acyl carrier protein + 1,2-dihexadec-9-enoyl-sn-glycerol 3-phosphate  (cytosol)
   Genes: WP_002513960.1 or WP_002513331.1 or TIIST44_RS10695 or TIIST44_RS03985 or WP_002514184.1 or TIIST44_RS07650

94. CDP-diacylglycerol synthetase (n-C16:1) (DASYN161), EC 2.7.7.41
   CTP + H+ + 1,2-dihexadec-9-enoyl-sn-glycerol 3-phosphate -> CDP-1,2-dihexadec-9-enoylglycerol + Diphosphate  (cytosol)
   Genes: WP_002514330.1 or TIIST44_RS00585

95. 1-octadec-7-enoyl-sn-glycerol 3-phosphate O-acyltransferase (n-C18:1) (AGPAT181), EC 2.3.1.51
   1-octadec-11-enoyl-sn-glycerol 3-phosphate + cis-octadec-11-enoyl-[acyl-carrier protein] (n-C18:1) -> acyl carrier protein + 1,2-dioctadec-11-enoyl-sn-glycerol 3-phosphate  (cytosol)
   Genes: WP_002513960.1 or WP_002513331.1 or TIIST44_RS10695 or TIIST44_RS03985 or WP_002514184.1 or TIIST44_RS07650

96. CDP-diacylglycerol synthetase (n-C18:1) (DASYN181), EC 2.7.7.41
   CTP + H+ + 1,2-dioctadec-11-enoyl-sn-glycerol 3-phosphate -> CDP-1,2-dioctadec-11-enoylglycerol + Diphosphate  (cytosol)
   Genes: WP_002514330.1 or TIIST44_RS00585

97. N-Acyl-L-amino-acid amidohydrolase (ALAAH)
   N-Acyl-L-amino acid + H2O <-> R total + H+ + L-2-Amino acid  (cytosol)
   Genes: WP_002533432.1

98. 1,2-Diacyl-3-beta-D-galactosyl-sn-glycerol acylhydrolase (DABGGAH)
   D-Galactosyldiacylglycerol + 2 H2O <-> Galactosylglycerol + 2 R total + 2 H+  (cytosol)
   Genes: WP_002522084.1 or WP_002514532.1

99. 6-carboxyhexanoate-CoA ligase (CHCOAL), EC 6.2.1.14
   ATP + CoA + Pimelate -> AMP + Pimeloyl-CoA + Diphosphate  (cytosol)

100. diacylglycerol kinase (n-C12:0) (DAGK120), EC 2.7.1.107
   1,2-Diacyl-sn-glycerol (didodecanoyl, n-C12:0) + ATP -> ADP + H+ + 1,2-didodecanoyl-sn-glycerol 3-phosphate  (cytosol)
   Genes: WP_002514670.1 or WP_002513622.1

101. diacylglycerol kinase (n-C14:0) (DAGK140), EC 2.7.1.107
   1,2-Diacyl-sn-glycerol (ditetradecanoyl, n-C14:0) + ATP -> ADP + H+ + 1,2-ditetradecanoyl-sn-glycerol 3-phosphate  (cytosol)
   Genes: WP_002514670.1 or WP_002513622.1

102. diacylglycerol kinase (n-C14:1) (DAGK141), EC 2.7.1.107
   1,2-Diacyl-sn-glycerol (ditetradec-7-enoyl, n-C14:1) + ATP -> ADP + H+ + 1,2-ditetradec-7-enoyl-sn-glycerol 3-phosphate  (cytosol)
   Genes: WP_002513622.1 or WP_002514670.1

103. diacylglycerol kinase (n-C16:0) (DAGK160), EC 2.7.1.107
   1,2-Diacyl-sn-glycerol (dihexadecanoyl, n-C16:0) + ATP -> ADP + H+ + 1,2-dihexadecanoyl-sn-glycerol 3-phosphate  (cytosol)
   Genes: WP_002514670.1 or WP_002513622.1

104. diacylglycerol kinase (n-C16:1) (DAGK161), EC 2.7.1.107
   1,2-Diacyl-sn-glycerol (dihexadec-9-enoyl, n-C16:1) + ATP -> ADP + H+ + 1,2-dihexadec-9-enoyl-sn-glycerol 3-phosphate  (cytosol)
   Genes: WP_002514670.1 or WP_002513622.1

105. diacylglycerol kinase (n-C18:1) (DAGK181), EC 2.7.1.107
   1,2-Diacyl-sn-glycerol (dioctadec-11-enoyl, n-C18:1) + ATP -> ADP + H+ + 1,2-dioctadec-11-enoyl-sn-glycerol 3-phosphate  (cytosol)
   Genes: WP_002514670.1 or WP_002513622.1

106. Ethanolamine-Phosphate Cytidylyltransferase (EPCTX), EC 2.7.7.14
   (2-Aminoethyl)phosphonate + CTP + H+ -> CMP-2-aminoethylphosphonate + Diphosphate  (cytosol)
   Genes: TIIST44_RS10165

107. Glycerophosphodiester Phosphodiesterase (Glycerophosphocholine) (GPDDA1), EC 3.1.4.2, 3.1.4.46
   sn-Glycero-3-phosphocholine + H2O -> Choline + Glycerol 3-phosphate + H+  (cytosol)
   Genes: TIIST44_RS08380 or WP_002514005.1 or WP_002521564.1 or WP_002514843.1 or TIIST44_RS01980

108. Choline dehydrogenase (NADP) (CHOLDH)
   Choline + NADP+ <-> betaine aldehyde + H+ + NADPH  (cytosol)
   Genes: WP_032499880.1 or WP_002521768.1 or TIIST44_RS09140 or TIIST44_RS04730

109. Phosphatidylcholine:Sterol O-Acyltransferase (HMR_0634), EC 2.3.1.43
   cholesterol + Phosphatidylcholine -> lysophosphatidylcholine + cholesterol ester  (cytosol)
   Genes: WP_002533364.1 or TIIST44_RS02120

110. Lysolecithin 2,3-acylmutase (LPCHOL23AM)
   2-Acyl-Sn-Glycero-3-Phosphocholine <-> lysophosphatidylcholine  (cytosol)
   Genes: TIIST44_RS01810 or WP_002514806.1

111. anteisopentadecanoyl-Diacylglycerol kinase (IAPDGK), EC 2.7.1.107
   1,2-Dianteisopentadecanoyl-sn-glycerol + ATP -> ADP + H+ + 1,2-dianteisopentadecanoyl-sn-glycerol 3-phosphate (12-methyl-tetradecanoyl, anteiso-C15)  (cytosol)
   Genes: WP_002513622.1 or WP_002514670.1

112. isohexadecanoyl-Diacylglycerol kinase (IHXDGK), EC 2.7.1.107
   1,2-Diisohexadecanoyl-sn-glycerol + ATP -> ADP + H+ + 1,2-diisohexadecanoyl-sn-glycerol 3-phosphate (14-methyl-pentadecanoyl, iso-C16)  (cytosol)
   Genes: WP_002514670.1 or WP_002513622.1

113. isopentadecanoyl-Diacylglycerol kinase (IPDGK), EC 2.7.1.107
   1,2-Diisopentadecanoyl-sn-glycerol + ATP -> ADP + H+ + 1,2-diisopentadecanoyl-sn-glycerol 3-phosphate (13-methyl-tetradecanoyl, iso-C15)  (cytosol)
   Genes: WP_002514670.1 or WP_002513622.1

114. isotetradecanoyl-Diacylglycerol kinase (ITDGK), EC 2.7.1.107
   1,2-Diisotetradecanoyl-sn-glycerol + ATP -> ADP + H+ + 1,2-diisotetradecanoyl-sn-glycerol 3-phosphate (12-methyl-tridecanoyl, iso-C14)  (cytosol)
   Genes: WP_002513622.1 or WP_002514670.1

115. Lysophospholipase L1 (2-acylglycerophosphotidate, n-C12:0) (LPLIPAL1A120), EC 3.1.1.5
   1-acyl-sn-glycerol 3-phosphate(2-) + H2O -> laurate + Glycerol 3-phosphate + H+  (cytosol)
   Genes: (TIIST44_RS02630 or WP_002522042.1 or TIIST44_RS11340 or WP_014604145.1 or WP_002514573.1) or (TIIST44_RS03430 or TIIST44_RS00110)

116. Lysophospholipase L1 (2-acylglycerophosphotidate, n-C14:0) (LPLIPAL1A140), EC 3.1.1.5
   1-tetradecanoyl-sn-glycerol 3-phosphate + H2O -> Glycerol 3-phosphate + H+ + tetradecanoate (n-C14:0)  (cytosol)
   Genes: (WP_014604145.1 or WP_002514573.1 or WP_002522042.1 or TIIST44_RS11340 or TIIST44_RS02630) or (TIIST44_RS00110 or TIIST44_RS03430)

117. Lysophospholipase L1 (2-acylglycerophosphotidate, n-C14:1) (LPLIPAL1A141), EC 3.1.1.5
   1-tetradec-7-enoyl-sn-glycerol 3-phosphate + H2O -> Glycerol 3-phosphate + H+ + tetradecenoate (n-C14:1)  (cytosol)
   Genes: (TIIST44_RS11340 or WP_002522042.1 or TIIST44_RS02630 or WP_014604145.1 or WP_002514573.1) or (TIIST44_RS03430 or TIIST44_RS00110)

118. Lysophospholipase L1 (2-acylglycerophosphotidate, n-C16:0) (LPLIPAL1A160), EC 3.1.1.5
   1-hexadecanoyl-sn-glycerol 3-phosphate + H2O -> Glycerol 3-phosphate + H+ + Hexadecanoate (n-C16:0)  (cytosol)
   Genes: (WP_002514573.1 or WP_014604145.1 or WP_002522042.1 or TIIST44_RS11340 or TIIST44_RS02630) or (TIIST44_RS03430 or TIIST44_RS00110)

119. Lysophospholipase L1 (2-acylglycerophosphotidate, n-C16:1) (LPLIPAL1A161), EC 3.1.1.5
   1-hexadec-9-enoyl-sn-glycerol 3-phosphate + H2O -> Glycerol 3-phosphate + H+ + Hexadecenoate (n-C16:1)  (cytosol)
   Genes: (TIIST44_RS02630 or WP_002522042.1 or TIIST44_RS11340 or WP_002514573.1 or WP_014604145.1) or (TIIST44_RS00110 or TIIST44_RS03430)

120. Lysophospholipase L1 (2-acylglycerophosphotidate, n-C18:1) (LPLIPAL1A181), EC 3.1.1.5
   1-octadec-11-enoyl-sn-glycerol 3-phosphate + H2O -> Glycerol 3-phosphate + H+ + octadecenoate (n-C18:1)  (cytosol)
   Genes: (TIIST44_RS11340 or WP_002522042.1 or TIIST44_RS02630 or WP_002514573.1 or WP_014604145.1) or (TIIST44_RS03430 or TIIST44_RS00110)

121. Lysophospholipase L1 (2-acylglycerophosphoethanolamine, n-C12:0) (LPLIPAL1E120), EC 3.1.1.5
   1-Acyl-sn-glycero-3-phosphoethanolamine (n-C12:0) + H2O -> laurate + sn-Glycero-3-phosphoethanolamine + H+  (cytosol)
   Genes: (TIIST44_RS11340 or WP_002522042.1 or TIIST44_RS02630 or WP_002514573.1 or WP_014604145.1) or (TIIST44_RS00110 or TIIST44_RS03430)

122. Glycerophosphodiester phosphodiesterase (Glycerophosphoethanolamine) (GPDDA2), EC 3.1.4.46
   sn-Glycero-3-phosphoethanolamine + H2O -> Ethanolamine + Glycerol 3-phosphate + H+  (cytosol)
   Genes: TIIST44_RS01980 or WP_002514005.1 or WP_002521564.1 or WP_002514843.1 or TIIST44_RS08380

123. Lysophospholipase L1 (2-acylglycerophosphoethanolamine, n-C14:0) (LPLIPAL1E140), EC 3.1.1.5
   1-Acyl-sn-glycero-3-phosphoethanolamine (n-C14:0) + H2O -> sn-Glycero-3-phosphoethanolamine + H+ + tetradecanoate (n-C14:0)  (cytosol)
   Genes: (WP_002514573.1 or WP_014604145.1 or TIIST44_RS11340 or WP_002522042.1 or TIIST44_RS02630) or (TIIST44_RS03430 or TIIST44_RS00110)

124. Lysophospholipase L1 (2-acylglycerophosphoethanolamine, n-C14:1) (LPLIPAL1E141), EC 3.1.1.5
   1-Acyl-sn-glycero-3-phosphoethanolamine (n-C14:1) + H2O -> sn-Glycero-3-phosphoethanolamine + H+ + tetradecenoate (n-C14:1)  (cytosol)
   Genes: (WP_002522042.1 or TIIST44_RS11340 or TIIST44_RS02630 or WP_002514573.1 or WP_014604145.1) or (TIIST44_RS00110 or TIIST44_RS03430)

125. Lysophospholipase L1 (2-acylglycerophosphoethanolamine, n-C16:0) (LPLIPAL1E160), EC 3.1.1.5
   1-Acyl-sn-glycero-3-phosphoethanolamine (n-C16:0) + H2O -> sn-Glycero-3-phosphoethanolamine + H+ + Hexadecanoate (n-C16:0)  (cytosol)
   Genes: (WP_002514573.1 or WP_014604145.1 or TIIST44_RS02630 or TIIST44_RS11340 or WP_002522042.1) or (TIIST44_RS03430 or TIIST44_RS00110)

126. Lysophospholipase L1 (2-acylglycerophosphoethanolamine, n-C16:1) (LPLIPAL1E161), EC 3.1.1.5
   1-Acyl-sn-glycero-3-phosphoethanolamine (n-C16:1) + H2O -> sn-Glycero-3-phosphoethanolamine + H+ + Hexadecenoate (n-C16:1)  (cytosol)
   Genes: (WP_002522042.1 or TIIST44_RS11340 or TIIST44_RS02630 or WP_002514573.1 or WP_014604145.1) or (TIIST44_RS00110 or TIIST44_RS03430)

127. Lysophospholipase L1 (2-acylglycerophosphoethanolamine, n-C18:0) (LPLIPAL1E180), EC 3.1.1.5
   1-Acyl-sn-glycero-3-phosphoethanolamine (n-C18:0) + H2O -> sn-Glycero-3-phosphoethanolamine + H+ + octadecanoate (n-C18:0)  (cytosol)
   Genes: (WP_014604145.1 or WP_002514573.1 or WP_002522042.1 or TIIST44_RS11340 or TIIST44_RS02630) or (TIIST44_RS03430 or TIIST44_RS00110)

128. Lysophospholipase L1 (2-acylglycerophosphoethanolamine, n-C18:1) (LPLIPAL1E181), EC 3.1.1.5
   1-Acyl-sn-glycero-3-phosphoethanolamine (n-C18:1) + H2O -> sn-Glycero-3-phosphoethanolamine + H+ + octadecenoate (n-C18:1)  (cytosol)
   Genes: (WP_002514573.1 or WP_014604145.1 or TIIST44_RS02630 or WP_002522042.1 or TIIST44_RS11340) or (TIIST44_RS03430 or TIIST44_RS00110)

129. Lysophospholipase L1 (2-acylglycerophosphoglycerol, n-C12:0) (LPLIPAL1G120), EC 3.1.1.5
   1-Acyl-sn-glycero-3-phosphoglycerol (n-C12:0) + H2O -> laurate + Glycerophosphoglycerol + H+  (cytosol)
   Genes: (WP_002514573.1 or WP_014604145.1 or TIIST44_RS02630 or TIIST44_RS11340 or WP_002522042.1) or (TIIST44_RS00110 or TIIST44_RS03430)

130. Glycerophosphodiester phosphodiesterase (Glycerophosphoglycerol) (GPDDA4), EC 3.1.4.46
   Glycerophosphoglycerol + H2O -> Glycerol 3-phosphate + Glycerol + H+  (cytosol)
   Genes: TIIST44_RS08380 or TIIST44_RS01980 or WP_002514843.1 or WP_002514005.1 or WP_002521564.1

131. Lysophospholipase L1 (2-acylglycerophosphoglycerol, n-C14:0) (LPLIPAL1G140), EC 3.1.1.5
   1-Acyl-sn-glycero-3-phosphoglycerol (n-C14:0) + H2O -> Glycerophosphoglycerol + H+ + tetradecanoate (n-C14:0)  (cytosol)
   Genes: (TIIST44_RS02630 or WP_002522042.1 or TIIST44_RS11340 or WP_002514573.1 or WP_014604145.1) or (TIIST44_RS00110 or TIIST44_RS03430)

132. Lysophospholipase L1 (2-acylglycerophosphoglycerol, n-C14:1) (LPLIPAL1G141), EC 3.1.1.5
   1-Acyl-sn-glycero-3-phosphoglycerol (n-C14:1) + H2O -> Glycerophosphoglycerol + H+ + tetradecenoate (n-C14:1)  (cytosol)
   Genes: (WP_002514573.1 or WP_014604145.1 or TIIST44_RS11340 or WP_002522042.1 or TIIST44_RS02630) or (TIIST44_RS03430 or TIIST44_RS00110)

133. Lysophospholipase L1 (2-acylglycerophosphoglycerol, n-C16:0) (LPLIPAL1G160), EC 3.1.1.5
   1-Acyl-sn-glycero-3-phosphoglycerol (n-C16:0) + H2O -> Glycerophosphoglycerol + H+ + Hexadecanoate (n-C16:0)  (cytosol)
   Genes: (WP_014604145.1 or WP_002514573.1 or TIIST44_RS02630 or TIIST44_RS11340 or WP_002522042.1) or (TIIST44_RS03430 or TIIST44_RS00110)

134. Lysophospholipase L1 (2-acylglycerophosphoglycerol, n-C16:1) (LPLIPAL1G161), EC 3.1.1.5
   1-Acyl-sn-glycero-3-phosphoglycerol (n-C16:1) + H2O -> Glycerophosphoglycerol + H+ + Hexadecenoate (n-C16:1)  (cytosol)
   Genes: (WP_002514573.1 or WP_014604145.1 or TIIST44_RS02630 or WP_002522042.1 or TIIST44_RS11340) or (TIIST44_RS03430 or TIIST44_RS00110)

135. Lysophospholipase L1 (2-acylglycerophosphoglycerol, n-C18:0) (LPLIPAL1G180), EC 3.1.1.5
   1-Acyl-sn-glycero-3-phosphoglycerol (n-C18:0) + H2O -> Glycerophosphoglycerol + H+ + octadecanoate (n-C18:0)  (cytosol)
   Genes: (WP_002514573.1 or WP_014604145.1 or TIIST44_RS02630 or TIIST44_RS11340 or WP_002522042.1) or (TIIST44_RS00110 or TIIST44_RS03430)

136. Lysophospholipase L1 (2-acylglycerophosphoglycerol, n-C18:1) (LPLIPAL1G181), EC 3.1.1.5
   1-Acyl-sn-glycero-3-phosphoglycerol (n-C18:1) + H2O -> Glycerophosphoglycerol + H+ + octadecenoate (n-C18:1)  (cytosol)
   Genes: (WP_002522042.1 or TIIST44_RS11340 or TIIST44_RS02630 or WP_002514573.1 or WP_014604145.1) or (TIIST44_RS00110 or TIIST44_RS03430)

137. Lysophospholipase L2 (2-acylglycerophosphotidate, n-C12:0) (LPLIPAL2A120), EC 3.1.1.5
   2-dodecanoyl-sn-glycerol 3-phosphate + H2O -> laurate + Glycerol 3-phosphate + 2 H+  (cytosol)
   Genes: (WP_014604145.1 or WP_002514573.1 or TIIST44_RS02630 or WP_002522042.1 or TIIST44_RS11340) or (TIIST44_RS03430 or TIIST44_RS00110)

138. Lysophospholipase L2 (2-acylglycerophosphotidate, n-C14:0) (LPLIPAL2A140), EC 3.1.1.5
   2-tetradecanoyl-sn-glycerol 3-phosphate + H2O -> Glycerol 3-phosphate + 2 H+ + tetradecanoate (n-C14:0)  (cytosol)
   Genes: (TIIST44_RS02630 or TIIST44_RS11340 or WP_002522042.1 or WP_002514573.1 or WP_014604145.1) or (TIIST44_RS00110 or TIIST44_RS03430)

139. Lysophospholipase L2 (2-acylglycerophosphotidate, n-C14:1) (LPLIPAL2A141), EC 3.1.1.5
   2-tetradec-7-enoyl-sn-glycerol 3-phosphate + H2O -> Glycerol 3-phosphate + 2 H+ + tetradecenoate (n-C14:1)  (cytosol)
   Genes: (TIIST44_RS11340 or WP_002522042.1 or TIIST44_RS02630 or WP_002514573.1 or WP_014604145.1) or (TIIST44_RS03430 or TIIST44_RS00110)

140. Lysophospholipase L2 (2-acylglycerophosphotidate, n-C16:0) (LPLIPAL2A160), EC 3.1.1.5
   2-hexadecanoyl-sn-glycerol 3-phosphate + H2O -> Glycerol 3-phosphate + 2 H+ + Hexadecanoate (n-C16:0)  (cytosol)
   Genes: (WP_002522042.1 or TIIST44_RS11340 or TIIST44_RS02630 or WP_002514573.1 or WP_014604145.1) or (TIIST44_RS00110 or TIIST44_RS03430)

141. Lysophospholipase L2 (2-acylglycerophosphotidate, n-C16:1) (LPLIPAL2A161), EC 3.1.1.5
   2-hexadec-9-enoyl-sn-glycerol 3-phosphate + H2O -> Glycerol 3-phosphate + 2 H+ + Hexadecenoate (n-C16:1)  (cytosol)
   Genes: (WP_002522042.1 or TIIST44_RS11340 or TIIST44_RS02630 or WP_002514573.1 or WP_014604145.1) or (TIIST44_RS03430 or TIIST44_RS00110)

142. Lysophospholipase L2 (2-acylglycerophosphotidate, n-C18:0) (LPLIPAL2A180), EC 3.1.1.5
   2-octadecanoyl-sn-glycerol 3-phosphate + H2O -> Glycerol 3-phosphate + 2 H+ + octadecanoate (n-C18:0)  (cytosol)
   Genes: (WP_002514573.1 or WP_014604145.1 or TIIST44_RS11340 or WP_002522042.1 or TIIST44_RS02630) or (TIIST44_RS03430 or TIIST44_RS00110)

143. Lysophospholipase L2 (2-acylglycerophosphotidate, n-C18:1) (LPLIPAL2A181), EC 3.1.1.5
   2-octadec-11-enoyl-sn-glycerol 3-phosphate + H2O -> Glycerol 3-phosphate + 2 H+ + octadecenoate (n-C18:1)  (cytosol)
   Genes: (TIIST44_RS02630 or TIIST44_RS11340 or WP_002522042.1 or WP_002514573.1 or WP_014604145.1) or (TIIST44_RS00110 or TIIST44_RS03430)

144. Lysophospholipase L2 (2-acylglycerophosphoethanolamine, n-C12:0) (LPLIPAL2E120), EC 3.1.1.5
   2-Acyl-sn-glycero-3-phosphoethanolamine (n-C12:0) + H2O -> laurate + sn-Glycero-3-phosphoethanolamine + H+  (cytosol)
   Genes: (TIIST44_RS02630 or WP_002522042.1 or TIIST44_RS11340 or WP_002514573.1 or WP_014604145.1) or (TIIST44_RS03430 or TIIST44_RS00110)

145. Lysophospholipase L2 (2-acylglycerophosphoethanolamine, n-C14:0) (LPLIPAL2E140), EC 3.1.1.5
   2-Acyl-sn-glycero-3-phosphoethanolamine (n-C14:0) + H2O -> sn-Glycero-3-phosphoethanolamine + H+ + tetradecanoate (n-C14:0)  (cytosol)
   Genes: (WP_014604145.1 or WP_002514573.1 or WP_002522042.1 or TIIST44_RS11340 or TIIST44_RS02630) or (TIIST44_RS00110 or TIIST44_RS03430)

146. Lysophospholipase L2 (2-acylglycerophosphoethanolamine, n-C14:1) (LPLIPAL2E141), EC 3.1.1.5
   2-Acyl-sn-glycero-3-phosphoethanolamine (n-C14:1) + H2O -> sn-Glycero-3-phosphoethanolamine + H+ + tetradecenoate (n-C14:1)  (cytosol)
   Genes: (WP_002522042.1 or TIIST44_RS11340 or TIIST44_RS02630 or WP_002514573.1 or WP_014604145.1) or (TIIST44_RS00110 or TIIST44_RS03430)

147. Lysophospholipase L2 (2-acylglycerophosphoethanolamine, n-C16:0) (LPLIPAL2E160), EC 3.1.1.5
   2-Acyl-sn-glycero-3-phosphoethanolamine (n-C16:0) + H2O -> sn-Glycero-3-phosphoethanolamine + H+ + Hexadecanoate (n-C16:0)  (cytosol)
   Genes: (WP_002514573.1 or WP_014604145.1 or TIIST44_RS11340 or WP_002522042.1 or TIIST44_RS02630) or (TIIST44_RS00110 or TIIST44_RS03430)

148. Lysophospholipase L2 (2-acylglycerophosphoethanolamine, n-C16:1) (LPLIPAL2E161), EC 3.1.1.5
   2-Acyl-sn-glycero-3-phosphoethanolamine (n-C16:1) + H2O -> sn-Glycero-3-phosphoethanolamine + H+ + Hexadecenoate (n-C16:1)  (cytosol)
   Genes: (WP_002514573.1 or WP_014604145.1 or TIIST44_RS02630 or WP_002522042.1 or TIIST44_RS11340) or (TIIST44_RS00110 or TIIST44_RS03430)

149. Lysophospholipase L2 (2-acylglycerophosphoethanolamine, n-C18:0) (LPLIPAL2E180), EC 3.1.1.5
   2-Acyl-sn-glycero-3-phosphoethanolamine (n-C18:0) + H2O -> sn-Glycero-3-phosphoethanolamine + H+ + octadecanoate (n-C18:0)  (cytosol)
   Genes: (TIIST44_RS02630 or WP_002522042.1 or TIIST44_RS11340 or WP_014604145.1 or WP_002514573.1) or (TIIST44_RS03430 or TIIST44_RS00110)

150. Lysophospholipase L2 (2-acylglycerophosphoethanolamine, n-C18:1) (LPLIPAL2E181), EC 3.1.1.5
   2-Acyl-sn-glycero-3-phosphoethanolamine (n-C18:1) + H2O -> sn-Glycero-3-phosphoethanolamine + H+ + octadecenoate (n-C18:1)  (cytosol)
   Genes: (WP_002514573.1 or WP_014604145.1 or WP_002522042.1 or TIIST44_RS11340 or TIIST44_RS02630) or (TIIST44_RS00110 or TIIST44_RS03430)

151. Lysophospholipase L2 (2-acylglycerophosphoglycerol, n-C12:0) (LPLIPAL2G120), EC 3.1.1.5
   2-Acyl-sn-glycero-3-phosphoglycerol (n-C12:0) + H2O -> laurate + Glycerophosphoglycerol + H+  (cytosol)
   Genes: (WP_014604145.1 or WP_002514573.1 or TIIST44_RS02630 or TIIST44_RS11340 or WP_002522042.1) or (TIIST44_RS00110 or TIIST44_RS03430)

152. Lysophospholipase L2 (2-acylglycerophosphoglycerol, n-C14:0) (LPLIPAL2G140), EC 3.1.1.5
   2-Acyl-sn-glycero-3-phosphoglycerol (n-C14:0) + H2O -> Glycerophosphoglycerol + H+ + tetradecanoate (n-C14:0)  (cytosol)
   Genes: (WP_002522042.1 or TIIST44_RS11340 or TIIST44_RS02630 or WP_014604145.1 or WP_002514573.1) or (TIIST44_RS03430 or TIIST44_RS00110)

153. Lysophospholipase L2 (2-acylglycerophosphoglycerol, n-C14:1) (LPLIPAL2G141), EC 3.1.1.5
   2-Acyl-sn-glycero-3-phosphoglycerol (n-C14:1) + H2O -> Glycerophosphoglycerol + H+ + tetradecenoate (n-C14:1)  (cytosol)
   Genes: (TIIST44_RS02630 or TIIST44_RS11340 or WP_002522042.1 or WP_002514573.1 or WP_014604145.1) or (TIIST44_RS03430 or TIIST44_RS00110)

154. Lysophospholipase L2 (2-acylglycerophosphoglycerol, n-C16:0) (LPLIPAL2G160), EC 3.1.1.5
   2-Acyl-sn-glycero-3-phosphoglycerol (n-C16:0) + H2O -> Glycerophosphoglycerol + H+ + Hexadecanoate (n-C16:0)  (cytosol)
   Genes: (WP_002514573.1 or WP_014604145.1 or WP_002522042.1 or TIIST44_RS11340 or TIIST44_RS02630) or (TIIST44_RS03430 or TIIST44_RS00110)

155. Lysophospholipase L2 (2-acylglycerophosphoglycerol, n-C16:1) (LPLIPAL2G161), EC 3.1.1.5
   2-Acyl-sn-glycero-3-phosphoglycerol (n-C16:1) + H2O -> Glycerophosphoglycerol + H+ + Hexadecenoate (n-C16:1)  (cytosol)
   Genes: (TIIST44_RS02630 or WP_002522042.1 or TIIST44_RS11340 or WP_002514573.1 or WP_014604145.1) or (TIIST44_RS03430 or TIIST44_RS00110)

156. Lysophospholipase L2 (2-acylglycerophosphoglycerol, n-C18:0) (LPLIPAL2G180), EC 3.1.1.5
   2-Acyl-sn-glycero-3-phosphoglycerol (n-C18:0) + H2O -> Glycerophosphoglycerol + H+ + octadecanoate (n-C18:0)  (cytosol)
   Genes: (WP_002514573.1 or WP_014604145.1 or TIIST44_RS02630 or TIIST44_RS11340 or WP_002522042.1) or (TIIST44_RS03430 or TIIST44_RS00110)

157. Lysophospholipase L2 (2-acylglycerophosphoglycerol, n-C18:1) (LPLIPAL2G181), EC 3.1.1.5
   2-Acyl-sn-glycero-3-phosphoglycerol (n-C18:1) + H2O -> Glycerophosphoglycerol + H+ + octadecenoate (n-C18:1)  (cytosol)
   Genes: (WP_014604145.1 or WP_002514573.1 or WP_002522042.1 or TIIST44_RS11340 or TIIST44_RS02630) or (TIIST44_RS03430 or TIIST44_RS00110)

158. Phosphoethanolamine Cytidyltransferase (PETHCT), EC 2.7.7.14
   CTP + O-phosphonatoethanaminium(1-) + H+ -> CDP-ethanolamine(1-) + Diphosphate  (cytosol)
   Genes: TIIST44_RS10165

159. Alkyl Acylglycerol Phosphoethanolamine Transferase (AGLPET)
   1-alkyl 2-acylglycerol + CDP-ethanolamine(1-) + H+ -> 1-alkyl 2-acylglycerol 3-phosphoethanolamine + CMP + H2O  (cytosol)
   Genes: WP_002513927.1 or TIIST44_RS10540

160. S-Adenosyl-L-Methionine:Ethanolamine-Phosphate N-Methyltransferase (r0480), EC 2.1.1.103
   S-Adenosyl-L-methionine + O-phosphonatoethanaminium(1-) <-> N-methylethanolaminium phosphate(1-) + S-Adenosyl-L-homocysteine + H+  (cytosol)
   Genes: WP_002513170.1

161. CTP:N-methylethanolamine-phosphate cytidylyltransferase (MEAPCT)
   N-methylethanolaminium phosphate(1-) + CTP + H+ <-> CDP-N-methylethanolamine + Diphosphate  (cytosol)
   Genes: TIIST44_RS06400 or WP_002513081.1